380_genome (pavan-kumar-s/community_modelling): L-aspartate degradation II
Organism: an organism or community that the file does not name
7 reactions and 4 genes.

- 2-Oxoglutarate + L-Aspartate <=> L-Glutamate + Oxaloacetate in the cytosol. L-Aspartate:2-oxoglutarate aminotransferase (EC 2.6.1.1), encoded by NODE_11_50737_51885 or NODE_2_281645_282715 or NODE_7_64082_65254. KEGG R00355; MetaNetX MNXR96079.
- 2-Oxoglutarate + L-Phenylalanine <=> L-Glutamate + Phenylpyruvate in the cytosol. L-Phenylalanine:2-oxoglutarate aminotransferase (EC 2.6.1.1, 2.6.1.57, 2.6.1.27), encoded by NODE_11_50737_51885 or NODE_2_281645_282715 or NODE_4_126743_127900 or NODE_7_64082_65254. MetaNetX MNXR102631.
- 2-Oxoglutarate + L-Tyrosine <=> L-Glutamate + p-hydroxyphenylpyruvate in the cytosol. L-Tyrosine:2-oxoglutarate aminotransferase (EC 2.6.1.1), encoded by NODE_11_50737_51885 or NODE_2_281645_282715 or NODE_4_126743_127900 or NODE_7_64082_65254. KEGG R00734; MetaNetX MNXR105000.
- 2-Oxoglutarate + L-Cysteine <=> L-Glutamate + Mercaptopyruvate in the cytosol. L-Cysteine:2-oxoglutarate aminotransferase (EC 2.6.1.1), encoded by NODE_11_50737_51885 or NODE_2_281645_282715 or NODE_7_64082_65254. KEGG R00895, R00896; MetaNetX MNXR96990.
- 2-Oxoglutarate + L-Cysteate <=> L-Glutamate + 3-Sulfopyruvate in the cytosol. L-Cysteate:2-oxoglutarate aminotransferase (EC 2.6.1.1), encoded by NODE_11_50737_51885 or NODE_2_281645_282715 or NODE_7_64082_65254. KEGG R02433; MetaNetX MNXR95161.
- 2-Oxoglutarate + 3-Sulfinoalanine <=> L-Glutamate + 3-Sulfinopyruvate in the cytosol. 3-Sulfino-L-alanine:2-oxoglutarate aminotransferase (EC 2.6.1.1), encoded by NODE_11_50737_51885 or NODE_2_281645_282715 or NODE_7_64082_65254. KEGG R02619; MetaNetX MNXR107620.
- 2-Oxoglutarate + (2S,4R)-2-amino-4-hydroxypentanedioate <=> L-Glutamate + (2R)-2-hydroxy-4-oxopentanedioate in the cytosol. L-erythro-4-Hydroxyglutamate:2-oxoglutarate aminotransferase (EC 2.6.1.1), encoded by NODE_11_50737_51885 or NODE_2_281645_282715 or NODE_7_64082_65254.